One subsystem of Path2Models BMID000000142036, a genome-scale metabolic model of Danio rerio: 29 reactions and 40 genes.
The model assigns no subsystems; reactions are grouped by the KEGG pathway of their KEGG reaction, so a group may be only a fragment of its pathway. Arrows are two-way because the pipeline did not curate directions.

1. L-serine hydro-lyase (adding homocysteine; L-cystathionine-forming), EC 4.2.1.22
   H2O + L-cystathionine dizwitterion <=> homocysteine zwitterion + L-serine  (intracellular)
   Genes: cbsb or cbsa
   KEGG R01290

2. Trimethylaminoacetate:L-homosysteine S-methyltransferase, EC 2.1.1.5
   homocysteine zwitterion + betaine <=> N,N-dimethylglycine zwitterion + L-methionine zwitterion  (intracellular)
   Genes: bhmt or zgc:172121 or mtr
   KEGG R02821

3. R07396, EC 2.6.1.2, 2.6.1.42, 2.6.1.5, 2.6.1.57, 2.6.1.6, 2.6.1.73
   4-methylthio-2-oxobutanoate + L-glutamate <=> 2-oxoglutarate + L-methionine zwitterion  (intracellular)
   Genes: tat or il4i1
   KEGG R07396

4. L-cysteate:2-oxoglutarate aminotransferase, EC 2.6.1.1
   2-oxoglutarate + L-cysteate(1-) <=> 3-sulfonatopyruvate(2-) + L-glutamate  (intracellular)
   Genes: got2b or got1 or got2a
   KEGG R02433

5. 3-sulfino-L-alanine:2-oxoglutarate aminotransferase, EC 2.6.1.-, 2.6.1.1
   2-oxoglutarate + 3-sulfino-L-alanine <=> 3-sulfinyl-pyruvate + L-glutamate  (intracellular)
   Genes: got2b or got1 or got2a
   KEGG R02619

6. L-Cysteine:2-oxoglutarate aminotransferase, EC 2.6.1.1, 2.6.1.3
   2-oxoglutarate + L-cysteine zwitterion <=> 3-mercaptopyruvate + L-glutamate  (intracellular)
   Genes: got2b or got1 or got2a
   KEGG R00895

7. 3-Mercaptopyruvate:cyanide sulfurtransferase, EC 2.8.1.2
   pyruvate + trioxidosulfanidosulfate(1-) <=> 3-mercaptopyruvate + HSO(3)(-)  (intracellular)
   Genes: mpst
   KEGG R03105

8. L-cysteine:2-oxoglutarate aminotransferase, EC 2.6.1.1
   2-oxoglutarate + L-cysteine zwitterion <=> 3-mercaptopyruvate + glutamate(1-)  (intracellular)
   Genes: got2b or got1 or got2a
   KEGG R00896

9. 3-Mercaptolactate:NAD+ oxidoreductase, EC 1.1.1.27
   H(+) + NADH(2-) + 3-mercaptopyruvate <=> NAD(+) + 3-Mercaptolactate  (intracellular)
   Genes: ldha or ldhba or ldhbb
   KEGG R03104

10. 5-Methyltetrahydrofolate:L-homocysteine S-methyltransferase, EC 2.1.1.13, 2.1.1.14
   L-methionine zwitterion + (6S)-5,6,7,8-tetrahydrofolate <=> homocysteine zwitterion + 5-methyltetrahydrofolate(2-)  (intracellular)
   Genes: mtr or bhmt or zgc:172121
   KEGG R00946

11. S-Adenosyl-L-homocysteine hydrolase, EC 3.3.1.1
   S-adenosyl-L-homocysteine + H2O <=> homocysteine zwitterion + adenosine  (intracellular)
   Genes: ahcy or ahcyl2b or ahcyl2a or ahcyl1
   KEGG R00192

12. S-Adenosyl-L-methionine:L-homocysteine S-methyltransferase, EC 2.1.1.-, 2.1.1.10
   H(+) + S-adenosyl-L-homocysteine + L-methionine zwitterion <=> homocysteine zwitterion + S-adenosyl-L-methionine  (intracellular)
   Genes: zgc:172121 or bhmt or mtr
   KEGG R00650

13. S-adenosyl-L-methionine carboxy-lyase [(5-deoxy-5-adenosyl)(3-aminopropyl)methylsulfonium-forming], EC 4.1.1.50
   H(+) + S-adenosyl-L-methionine <=> CO(2) + S-adenosylmethioninaminium  (intracellular)
   Genes: amd1
   KEGG R00178

14. S-adenosylmethioninamine:putrescine 3-aminopropyltransferase, EC 2.5.1.16
   H(+) + spermidine(3+) + 5'-S-methyl-5'-thioadenosine <=> putrescine + S-adenosylmethioninaminium  (intracellular)
   Genes: srm
   KEGG R01920

15. S-adenosylmethioninamine:spermidine 3-aminopropyltransferase, EC 2.5.1.16, 2.5.1.22
   H(+) + 5'-S-methyl-5'-thioadenosine + spermine(4+) <=> spermidine(3+) + S-adenosylmethioninaminium  (intracellular)
   Genes: sms or srm
   KEGG R02869

16. ATP:L-methionine S-adenosyltransferase, EC 2.5.1.6
   H2O + ATP + L-methionine zwitterion <=> diphosphate(3-) + S-adenosyl-L-methionine + phosphate  (intracellular)
   Genes: mat2aa or mat1a or mat2b or mat2al or mat2ab
   KEGG R00177

17. S-Adenosyl-L-methionine:DNA (cytosine-5-)-methyltransferase, EC 2.1.1.37
   H(+) + a DNA 5-methylcytosine + S-adenosyl-L-homocysteine <=> DNA-Cytosines + S-adenosyl-L-methionine  (intracellular)
   Genes: dnmt1 or dnmt3bb.2 or dnmt3bb.1 or dnmt3ba or dnmt3bb.3 or dnmt3aa or dnmt3ab
   KEGG R04858

18. 5-Methyltetrahydropteroyltri-L-glutamate:L-homocysteine S-methyltransferase, EC 2.1.1.14
   homocysteine zwitterion + 5-methyltetrahydropteroyltri-L-glutamate(4-) <=> tetrahydropteroyltri-L-glutamate(4-) + L-methionine zwitterion  (intracellular)
   Genes: bhmt or zgc:172121 or mtr
   KEGG R04405

19. L-Methionine:oxygen oxidoreductase (deaminating), EC 1.4.3.2
   H2O + dioxygen + L-methionine zwitterion <=> NH4(+) + hydrogen peroxide + 4-methylthio-2-oxobutanoate  (intracellular)
   Genes: il4i1 or tat
   KEGG R00648

20. 1,2-dihydroxy-5-(methylthio)pent-1-en-3-one:oxygen oxidoreductase (formate-forming), EC 1.13.11.54
   H(+) + 4-methylthio-2-oxobutanoate + formate <=> dioxygen + 1,2-dihydroxy-3-keto-5-methylthiopentene  (intracellular)
   Genes: adi1 or adi1
   KEGG R07364

21. 1,2-dihydroxy-5-(methylthio)pent-1-en-3-one:oxygen oxidoreductase (formate- and CO-forming), EC 1.13.11.53
   H(+) + dioxygen + 1,2-dihydroxy-3-keto-5-methylthiopentene <=> H(+) + 3-(methylthio)propionate + carbon monoxide(1+) + formate  (intracellular)
   Genes: adi1 or adi1
   KEGG R07363

22. 2-hydroxy-5-(methylthio)-3-oxopent-1-enyl phosphate phosphohydrolase, EC 3.1.3.77, 3.1.3.87
   H2O + 5-(methylsulfanyl)-2,3-dioxopentyl phosphate(2-) <=> H(+) + 1,2-dihydroxy-3-keto-5-methylthiopentene + phosphate  (intracellular)
   Genes: enoph1
   KEGG R07394, R07395

23. L-Cysteine:oxygen oxidoreductase, EC 1.13.11.20
   H(+) + 3-sulfino-L-alanine <=> dioxygen + L-cysteine zwitterion  (intracellular)
   Genes: cdo1
   KEGG R00893

24. L-cystathionine cysteine-lyase (deaminating; 2-oxobutanoate-forming), EC 4.4.1.1
   H2O + L-cystathionine dizwitterion <=> NH4(+) + 2-oxobutanoate + L-cysteine zwitterion  (intracellular)
   Genes: cth
   KEGG R01001

25. L-Cysteine hydrogen-sulfide-lyase (deaminating; pyruvate-forming), EC 4.1.99.1, 4.4.1.1, 4.4.1.8
   H2O + L-cysteine zwitterion <=> H(+) + NH4(+) + pyruvate + hydrogen sulfide  (intracellular)
   Genes: cth
   KEGG R00782

26. L-Cystine L-Cysteine-lyase (deaminating), EC 4.4.1.1, 4.4.1.8
   H2O + L-cystine zwitterion <=> NH4(+) + pyruvate + 3-disulfanyl-L-alanine zwitterion  (intracellular)
   Genes: cth
   KEGG R02408

27. S-methyl-5-thio-D-ribulose-1-phosphate hydro-lyase, EC 4.2.1.109
   H2O + 5-(methylsulfanyl)-2,3-dioxopentyl phosphate(2-) <=> S-methyl-5-thio-D-ribulose 1-phosphate(2-)  (intracellular)
   Genes: apip
   KEGG R07392

28. 5-Methylthio-5-deoxy-D-ribose-1-phosphate ketol-isomerase, EC 5.3.1.23
   S-methyl-5-thio-alpha-D-ribose 1-phosphate(2-) <=> S-methyl-5-thio-D-ribulose 1-phosphate(2-)  (intracellular)
   Genes: mri1
   KEGG R04420

29. S-methyl-5'-thioadenosine:phosphate S-methyl-5-thio-alpha-D-ribosyl-transferase, EC 2.4.2.28
   adenine + S-methyl-5-thio-alpha-D-ribose 1-phosphate(2-) <=> 5'-S-methyl-5'-thioadenosine + phosphate  (intracellular)
   Genes: mtap
   KEGG R01402

Subsystem: Cysteine and methionine metabolism